Cardiolipin Biosynthesis CL(20:4(8Z,11Z,14Z,17Z)/20:3(8Z,11Z,14Z)/18:2(9Z,12Z)/16:1(9Z)) (SMP0072235, PW073251)

Organism: Mus musculus
Category: Metabolite Pathway / Metabolic
Propagated by homology from SMP0029816

Description:
Cardiolipin (CL) is an important component of the inner mitochondrial membrane where it constitutes about 20% of the total lipid composition. It is essential for the optimal function of numerous enzymes that are involved in mitochondrial energy metabolism (Wikipedia). Cardiolipin biosynthesis occurs mainly in the mitochondria, but there also exists an alternative synthesis route for CDP-diacylglycerol that takes place in the endoplasmic reticulum. This second route may supplement this pathway. All membrane-localized enzymes are coloured dark green in the image. First, dihydroxyacetone phosphate (or glycerone phosphate) from glycolysis is used by the cytosolic enzyme glycerol-3-phosphate dehydrogenase [NAD(+)] to synthesize sn-glycerol 3-phosphate. Second, the mitochondrial outer membrane enzyme glycerol-3-phosphate acyltransferase esterifies an acyl-group to the sn-1 position of sn-glycerol 3-phosphate to form 1-acyl-sn-glycerol 3-phosphate (lysophosphatidic acid or LPA). Third, the enzyme 1-acyl-sn-glycerol-3-phosphate acyltransferase converts LPA into phosphatidic acid (PA or 1,2-diacyl-sn-glycerol 3-phosphate) by esterifying an acyl-group to the sn-2 position of the glycerol backbone. PA is then transferred to the inner mitochondrial membrane to continue cardiolipin synthesis. Fourth, magnesium-dependent phosphatidate cytidylyltransferase catalyzes the conversion of PA into CDP-diacylglycerol. Fifth, CDP-diacylglycerol--glycerol-3-phosphate 3-phosphatidyltransferase synthesizes phosphatidylglycerophosphate (PGP). Sixth, phosphatidylglycerophosphatase and protein-tyrosine phosphatase dephosphorylates PGP to form phosphatidylglycerol (PG). Last, cardiolipin synthase catalyzes the synthesis of cardiolipin by transferring a phosphatidyl group from a second CDP-diacylglycerol to PG. It requires a divalent metal cation cofactor.

Reactions and transport:
1. NADH + Dihydroxyacetone phosphate + Hydrogen Ion => NAD + Glycerol 3-phosphate; enzyme: Glycerol-3-phosphate dehydrogenase [NAD(+)], cytoplasmic (Gpd1)
2. Eicosatetraenoyl-CoA + Glycerol 3-phosphate => Coenzyme A + LPA(20:4(8Z,11Z,14Z,17Z)/0:0); enzyme: Glycerol-3-phosphate acyltransferase 1, mitochondrial (Gpam)
3. Dihomo-gamma-Linolenoyl-CoA + LPA(20:4(8Z,11Z,14Z,17Z)/0:0) => Coenzyme A + PA(20:4(8Z,11Z,14Z,17Z)/20:3(8Z,11Z,14Z)); enzyme: 1-acyl-sn-glycerol-3-phosphate acyltransferase epsilon (Agpat5)
4. Transport: PA(20:4(8Z,11Z,14Z,17Z)/20:3(8Z,11Z,14Z)) [Mitochondrial Outer Membrane] => PA(20:4(8Z,11Z,14Z,17Z)/20:3(8Z,11Z,14Z)) [Mitochondrial Inner Membrane]
5. Cytidine triphosphate + PA(20:4(8Z,11Z,14Z,17Z)/20:3(8Z,11Z,14Z)) => CDP-DG(20:4(8Z,11Z,14Z,17Z)/20:3(8Z,11Z,14Z)) + Pyrophosphate; enzyme: Phosphatidate cytidylyltransferase 2 (Cds2); EC 2.7.7.41
6. CDP-DG(20:4(8Z,11Z,14Z,17Z)/20:3(8Z,11Z,14Z)) + Glycerol 3-phosphate => Cytidine monophosphate + PGP(20:4(8Z,11Z,14Z,17Z)/20:3(8Z,11Z,14Z)); enzyme: CDP-diacylglycerol--glycerol-3-phosphate 3-phosphatidyltransferase, mitochondrial (Pgs1); EC 2.7.8.5
7. Water + PGP(20:4(8Z,11Z,14Z,17Z)/20:3(8Z,11Z,14Z)) => PG(20:4(8Z,11Z,14Z,17Z)/20:3(8Z,11Z,14Z)) + Phosphate; enzyme: Phosphatidylglycerophosphatase and protein-tyrosine phosphatase 1 (Ptpmt1)
8. PG(20:4(8Z,11Z,14Z,17Z)/20:3(8Z,11Z,14Z)) + CDP-DG(18:2(9Z,12Z)/16:1(9Z)) => Cytidine monophosphate + CL(20:4(8Z,11Z,14Z,17Z)/20:3(8Z,11Z,14Z)/18:2(9Z,12Z)/16:1(9Z)); enzyme: Cardiolipin synthase (CMP-forming) (Crls1)

Linked pathways:
Glycolysis via Dihydroxyacetone phosphate

Proteins:
Glycerol-3-phosphate acyltransferase 1, mitochondrial (Gpam, Q61586); Phosphatidylglycerophosphatase and protein-tyrosine phosphatase 1 (Ptpmt1, Q66GT5); CDP-diacylglycerol--glycerol-3-phosphate 3-phosphatidyltransferase, mitochondrial (Pgs1, Q8BHF7); Phosphatidate cytidylyltransferase 2 (Cds2, Q99L43); 1-acyl-sn-glycerol-3-phosphate acyltransferase epsilon (Agpat5, Q9D1E8); Cardiolipin synthase (CMP-forming) (Crls1, Q80ZM8); Glycerol-3-phosphate dehydrogenase [NAD(+)], cytoplasmic (Gpd1, P13707)

Metabolites:
CDP-DG(18:2(9Z,12Z)/16:1(9Z)); CDP-DG(20:4(8Z,11Z,14Z,17Z)/20:3(8Z,11Z,14Z)); CL(20:4(8Z,11Z,14Z,17Z)/20:3(8Z,11Z,14Z)/18:2(9Z,12Z)/16:1(9Z)); Coenzyme A; Cytidine monophosphate; Cytidine triphosphate; Dihomo-gamma-Linolenoyl-CoA; Dihydroxyacetone phosphate; Eicosatetraenoyl-CoA; Glycerol 3-phosphate; Hydrogen Ion; LPA(20:4(8Z,11Z,14Z,17Z)/0:0); NAD; NADH; PA(20:4(8Z,11Z,14Z,17Z)/20:3(8Z,11Z,14Z)); PG(20:4(8Z,11Z,14Z,17Z)/20:3(8Z,11Z,14Z)); PGP(20:4(8Z,11Z,14Z,17Z)/20:3(8Z,11Z,14Z)); Phosphate; Pyrophosphate; Water

References:
PMID 22409430